Tepidimicrobiaceae_MAG_11_testmultiplegenomes (TheMEMOLab/SalmonMicrobialGenomeAtlas_SMGA): Glycine, serine and threonine metabolism
Organism: an organism or community that the file does not name
15 reactions and 20 genes.
The model file names no subsystems; reactions are grouped by the subsystem or pathway that their identifiers have in BiGG, VMH, KEGG or MetaCyc, so a group may be only a fragment of its pathway.

reaction | equation | compartment | EC | gene rule | PMID
D serine ammonia lyase | D-Serine => Ammonium + Pyruvate | cytosol | 4.3.1.18 | Tepidimicrobiaceae_MAG_11__testmultiplegenomes.RAST.CDS.33 or Tepidimicrobiaceae_MAG_11__testmultiplegenomes.RAST.CDS.334 | -
Acetyl CoA glycine C acetyltransferase | Acetyl-CoA + Glycine => Coenzyme A + L-2-Amino-3-oxobutanoate | cytosol | 2.3.1.29 | Tepidimicrobiaceae_MAG_11__testmultiplegenomes.RAST.CDS.1060 | -
L threonine NAD plus oxidoreductase | Nicotinamide adenine dinucleotide + L-Threonine <=> H+ + Nicotinamide adenine dinucleotide - reduced + L-2-Amino-3-oxobutanoate | cytosol | 1.1.1.103 | Tepidimicrobiaceae_MAG_11__testmultiplegenomes.RAST.CDS.131 | -
ATP L aspartate 4 phosphotransferase | ATP + L-Aspartate <=> ADP + 4-Phospho-L-aspartate | cytosol | 2.7.2.4 | Tepidimicrobiaceae_MAG_11__testmultiplegenomes.RAST.CDS.252 | -
L Aspartate 4 semialdehyde NADP plus oxidoreductase phosphorylating | H+ + 4-Phospho-L-aspartate + Nicotinamide adenine dinucleotide phosphate - reduced => Phosphate + Nicotinamide adenine dinucleotide phosphate + L-Aspartate 4-semialdehyde | cytosol | 1.2.1.11 | Tepidimicrobiaceae_MAG_11__testmultiplegenomes.RAST.CDS.1845 or Tepidimicrobiaceae_MAG_11__testmultiplegenomes.RAST.CDS.251 | -
L Homoserine NAD plus oxidoreductase | Nicotinamide adenine dinucleotide + L-Homoserine <=> H+ + Nicotinamide adenine dinucleotide - reduced + L-Aspartate 4-semialdehyde | cytosol | 1.1.1.3 | Tepidimicrobiaceae_MAG_11__testmultiplegenomes.RAST.CDS.924 | -
L homoserine NADP plus oxidoreductase | Nicotinamide adenine dinucleotide phosphate + L-Homoserine <=> H+ + Nicotinamide adenine dinucleotide phosphate - reduced + L-Aspartate 4-semialdehyde | cytosol | 1.1.1.3 | Tepidimicrobiaceae_MAG_11__testmultiplegenomes.RAST.CDS.924 | -
succinyl CoA glycine C succinyltransferase decarboxylating | H+ + Glycine + Succinyl-CoA => 5-Amino-4-oxopentanoate + Coenzyme A + CO2 | cytosol | 2.3.1.37 | unknown gene | -
3 Phospho D glycerate NAD plus 2 oxidoreductase | Nicotinamide adenine dinucleotide + 3-Phospho-D-glycerate <=> H+ + Nicotinamide adenine dinucleotide - reduced + 3-Phosphohydroxypyruvate | cytosol | 1.1.1.95 | Tepidimicrobiaceae_MAG_11__testmultiplegenomes.RAST.CDS.2021 or Tepidimicrobiaceae_MAG_11__testmultiplegenomes.RAST.CDS.1626 | -
R08557 | Nicotinamide adenine dinucleotide + Choline <=> H+ + Nicotinamide adenine dinucleotide - reduced + Betaine aldehyde | cytosol | 1.1.1.1 | Tepidimicrobiaceae_MAG_11__testmultiplegenomes.RAST.CDS.1504 | -
L serine ammonia lyase | L-Serine => Ammonium + Pyruvate | cytosol | 4.2.1.13, 4.3.1.17, 4.3.1.19 | Tepidimicrobiaceae_MAG_11__testmultiplegenomes.RAST.CDS.1304 and Tepidimicrobiaceae_MAG_11__testmultiplegenomes.RAST.CDS.313 | -
5 10 Methylenetetrahydrofolate glycine hydroxymethyltransferase | H2O + Glycine + 5,10-Methylenetetrahydrofolate <=> L-Serine + 5,6,7,8-Tetrahydrofolate | cytosol | 2.1.2.1 | Tepidimicrobiaceae_MAG_11__testmultiplegenomes.RAST.CDS.967 | -
S aminomethyldihydrolipoylprotein 6S tetrahydrofolate aminomethyltransferase ammonia forming | 5,6,7,8-Tetrahydrofolate + S Aminomethyldihydrolipoylprotein => Ammonium + 5,10-Methylenetetrahydrofolate + Dihydrolipolprotein | cytosol | 2.1.2.10 | Tepidimicrobiaceae_MAG_11__testmultiplegenomes.RAST.CDS.1030 and Tepidimicrobiaceae_MAG_11__testmultiplegenomes.RAST.CDS.1029 | -
dihydrolipoylprotein NAD plus oxidoreductase | Nicotinamide adenine dinucleotide + Dihydrolipolprotein <=> H+ + Nicotinamide adenine dinucleotide - reduced + Lipoylprotein | cytosol | 1.8.1.4 | Tepidimicrobiaceae_MAG_11__testmultiplegenomes.RAST.CDS.511 | -
glycine lipoylprotein oxidoreductase decarboxylating and acceptor aminomethylating | H+ + Glycine + Lipoylprotein => CO2 + S Aminomethyldihydrolipoylprotein | cytosol | 1.4.4.2 | Tepidimicrobiaceae_MAG_11__testmultiplegenomes.RAST.CDS.432 or (Tepidimicrobiaceae_MAG_11__testmultiplegenomes.RAST.CDS.1031 or Tepidimicrobiaceae_MAG_11__testmultiplegenomes.RAST.CDS.433) | -

Genes: Tepidimicrobiaceae_MAG_11__testmultiplegenomes.RAST.CDS.1304, Tepidimicrobiaceae_MAG_11__testmultiplegenomes.RAST.CDS.313, Tepidimicrobiaceae_MAG_11__testmultiplegenomes.RAST.CDS.33, Tepidimicrobiaceae_MAG_11__testmultiplegenomes.RAST.CDS.334, Tepidimicrobiaceae_MAG_11__testmultiplegenomes.RAST.CDS.1060, Tepidimicrobiaceae_MAG_11__testmultiplegenomes.RAST.CDS.252, Tepidimicrobiaceae_MAG_11__testmultiplegenomes.RAST.CDS.967, Tepidimicrobiaceae_MAG_11__testmultiplegenomes.RAST.CDS.131, Tepidimicrobiaceae_MAG_11__testmultiplegenomes.RAST.CDS.2021, Tepidimicrobiaceae_MAG_11__testmultiplegenomes.RAST.CDS.1626, Tepidimicrobiaceae_MAG_11__testmultiplegenomes.RAST.CDS.924, Tepidimicrobiaceae_MAG_11__testmultiplegenomes.RAST.CDS.1845, Tepidimicrobiaceae_MAG_11__testmultiplegenomes.RAST.CDS.251, Tepidimicrobiaceae_MAG_11__testmultiplegenomes.RAST.CDS.432, Tepidimicrobiaceae_MAG_11__testmultiplegenomes.RAST.CDS.1031, Tepidimicrobiaceae_MAG_11__testmultiplegenomes.RAST.CDS.433, Tepidimicrobiaceae_MAG_11__testmultiplegenomes.RAST.CDS.511, Tepidimicrobiaceae_MAG_11__testmultiplegenomes.RAST.CDS.1030, Tepidimicrobiaceae_MAG_11__testmultiplegenomes.RAST.CDS.1029, Tepidimicrobiaceae_MAG_11__testmultiplegenomes.RAST.CDS.1504